MegaModel for ASV04297 from 2 GCFs (ModelSEED/ProjectNotebooks): Fructose and mannose metabolism
Organism: an organism or community that the file does not name
3 reactions and 4 genes.
The model file names no subsystems; reactions are grouped by the subsystem or pathway that their identifiers have in BiGG, VMH, KEGG or MetaCyc, so a group may be only a fragment of its pathway.

1. D-Fructose-6-phosphate D-erythrose-4-phosphate-lyase, EC 4.1.2.22
   D-Fructose 6-phosphate + phosphate => Acetyl phosphate + D-Erythrose 4-phosphate + H2O  (cytosol)
   Genes: AYP72_RS07600
   MetaNetX MNXR84793

2. D-Fructose 1-Phosphate D-Glyceraldehyde-3-Phosphate-Lyase, EC 4.1.2.13
   D-Fructose 1-phosphate <=> Dihydroxyacetone phosphate + D-Glyceraldehyde  (cytosol)
   Genes: AYP72_RS06195
   Rhea 30854; KEGG R02568; MetaNetX MNXR99460

3. Alpha-galactosidase (EC 3.2.1.22)
   mannotriose (beta-1,4) + H2O <=> D-Galactose + Melibiose  (cytosol)
   Genes: AYP72_RS01885 or AYP72_RS09550
   MetaNetX MNXR79744

Genes: AYP72_RS07600, AYP72_RS06195, AYP72_RS01885, AYP72_RS09550